# Cardiolipin Biosynthesis CL(8:0/a-15:0/i-20:0/i-24:0) (PW365210)

Organism: Homo sapiens
Category: Metabolic

## Description
Cardiolipin (CL) is an important component of the inner mitochondrial membrane where it constitutes about 20% of the total lipid composition. It is essential for the optimal function of numerous enzymes that are involved in mitochondrial energy metabolism (Wikipedia). Cardiolipin biosynthesis occurs mainly in the mitochondria, but there also exists an alternative synthesis route for CDP-diacylglycerol that takes place in the endoplasmic reticulum. This second route may supplement this pathway. All membrane-localized enzymes are coloured dark green in the image. First, dihydroxyacetone phosphate (or glycerone phosphate) from glycolysis is used by the cytosolic enzyme glycerol-3-phosphate dehydrogenase [NAD(+)] to synthesize sn-glycerol 3-phosphate. Second, the mitochondrial outer membrane enzyme glycerol-3-phosphate acyltransferase esterifies an acyl-group to the sn-1 position of sn-glycerol 3-phosphate to form 1-acyl-sn-glycerol 3-phosphate (lysophosphatidic acid or LPA). Third, the enzyme 1-acyl-sn-glycerol-3-phosphate acyltransferase converts LPA into phosphatidic acid (PA or 1,2-diacyl-sn-glycerol 3-phosphate) by esterifying an acyl-group to the sn-2 position of the glycerol backbone. PA is then transferred to the inner mitochondrial membrane to continue cardiolipin synthesis. Fourth, magnesium-dependent phosphatidate cytidylyltransferase catalyzes the conversion of PA into CDP-diacylglycerol. Fifth, CDP-diacylglycerol--glycerol-3-phosphate 3-phosphatidyltransferase synthesizes phosphatidylglycerophosphate (PGP). Sixth, phosphatidylglycerophosphatase and protein-tyrosine phosphatase dephosphorylates PGP to form phosphatidylglycerol (PG). Last, cardiolipin synthase catalyzes the synthesis of cardiolipin by transferring a phosphatidyl group from a second CDP-diacylglycerol to PG. It requires a divalent metal cation cofactor.

## Reactions among these elements
1. Dihydroxyacetone phosphate + NADH => Glycerol 3-phosphate + NAD; enzyme: Glycerol-3-phosphate dehydrogenase [NAD(+)], cytoplasmic (GPD1)
2. Octanoyl-CoA + Glycerol 3-phosphate => Coenzyme A + LysoPA(8:0/0:0); enzyme: Glycerol-3-phosphate acyltransferase (GPAM)
3. LysoPA(8:0/0:0) + Anteisopentadecanoyl-CoA => Coenzyme A + PA(8:0/a-15:0); enzyme: 1-Acyl-sn-glycerol-3-phosphate acyltransferase epsilon

## Proteins
Glycerol-3-phosphate dehydrogenase [NAD(+)], cytoplasmic (GPD1, P21695); 1-Acyl-sn-glycerol-3-phosphate acyltransferase epsilon (AGPAT5, Q9NUQ2); Phosphatidate cytidylyltransferase 2 (CDS2, O95674); CDP-diacylglycerol--glycerol-3-phosphate 3-phosphatidyltransferase, mitochondrial (PGS1, Q32NB8); Phosphatidylglycerophosphatase and protein-tyrosine phosphatase 1 (PTPMT1, Q8WUK0); Cardiolipin synthase (CRLS1, Q9UJA2); Glycerol-3-phosphate acyltransferase

## Genes in the diagram
GPAM

## Metabolites
Anteisopentadecanoyl-CoA; CDP-DG(i-20:0/i-24:0); Coenzyme A; Cytidine monophosphate; Cytidine triphosphate; Dihydroxyacetone phosphate; Glycerol 3-phosphate; Hydrogen Ion; LysoPA(8:0/0:0); NAD; NADH; Octanoyl-CoA; PA(8:0/a-15:0); PG(16:0/16:0); Phosphate; Pyrophosphate; Water

## References
PMID 16678169, PMID 21173190, PMID 22409430, PMID 18238778